Cardiolipin Biosynthesis CL(15:0/i-15:0/i-18:0/i-21:0) (SMP0223065)

Organism: Homo sapiens
Category: Metabolite Pathway / Metabolic

Reactions among these elements
1. Dihydroxyacetone phosphate + NADH => Glycerol 3-phosphate + NAD; enzyme: Glycerol-3-phosphate dehydrogenase [NAD(+)], cytoplasmic (GPD1)
2. CDP-DG(15:0/15:0) + Glycerol 3-phosphate => PGP(15:0/15:0) + Cytidine monophosphate; enzyme: CDP-diacylglycerol--glycerol-3-phosphate 3-phosphatidyltransferase, mitochondrial

Proteins
Glycerol-3-phosphate dehydrogenase [NAD(+)], cytoplasmic (GPD1, P21695); 1-Acyl-sn-glycerol-3-phosphate acyltransferase epsilon (AGPAT5, Q9NUQ2); Phosphatidate cytidylyltransferase 2 (CDS2, O95674); CDP-diacylglycerol--glycerol-3-phosphate 3-phosphatidyltransferase, mitochondrial (PGS1, Q32NB8); Phosphatidylglycerophosphatase and protein-tyrosine phosphatase 1 (PTPMT1, Q8WUK0); Cardiolipin synthase (CRLS1, Q9UJA2); Glycerol-3-phosphate acyltransferase

Genes in the diagram
GPAM

Metabolites
CDP-DG(15:0/15:0); Coenzyme A; Cytidine monophosphate; Cytidine triphosphate; Dihydroxyacetone phosphate; Glycerol 3-phosphate; Hydrogen Ion; LysoPA(15:0/0:0); NAD; NADH; Oleoyl-CoA; PA(15:0/15:0); PG(16:0/16:0); PGP(15:0/15:0); Phosphate; Pyrophosphate; Tetradecanoyl-CoA ; Water

Description
Cardiolipin (CL) is an important component of the inner mitochondrial membrane where it constitutes about 20% of the total lipid composition. It is essential for the optimal function of numerous enzymes that are involved in mitochondrial energy metabolism (Wikipedia). Cardiolipin biosynthesis occurs mainly in the mitochondria, but there also exists an alternative synthesis route for CDP-diacylglycerol that takes place in the endoplasmic reticulum. This second route may supplement this pathway. All membrane-localized enzymes are coloured dark green in the image. First, dihydroxyacetone phosphate (or glycerone phosphate) from glycolysis is used by the cytosolic enzyme glycerol-3-phosphate dehydrogenase [NAD(+)] to synthesize sn-glycerol 3-phosphate. Second, the mitochondrial outer membrane enzyme glycerol-3-phosphate acyltransferase esterifies an acyl-group to the sn-1 position of sn-glycerol 3-phosphate to form 1-acyl-sn-glycerol 3-phosphate (lysophosphatidic acid or LPA). Third, the enzyme 1-acyl-sn-glycerol-3-phosphate acyltransferase converts LPA into phosphatidic acid (PA or 1,2-diacyl-sn-glycerol 3-phosphate) by esterifying an acyl-group to the sn-2 position of the glycerol backbone. PA is then transferred to the inner mitochondrial membrane to continue cardiolipin synthesis. Fourth, magnesium-dependent phosphatidate cytidylyltransferase catalyzes the conversion of PA into CDP-diacylglycerol. Fifth, CDP-diacylglycerol--glycerol-3-phosphate 3-phosphatidyltransferase synthesizes phosphatidylglycerophosphate (PGP). Sixth, phosphatidylglycerophosphatase and protein-tyrosine phosphatase dephosphorylates PGP to form phosphatidylglycerol (PG). Last, cardiolipin synthase catalyzes the synthesis of cardiolipin by transferring a phosphatidyl group from a second CDP-diacylglycerol to PG. It requires a divalent metal cation cofactor.

References
PMID 16678169, PMID 21173190, PMID 22409430, PMID 18238778, PMID 16460752, PMID 24549054, PMID 7772607, PMID 14702039, PMID 17974005